Cardiolipin Biosynthesis CL(a-13:0/a-13:0/i-16:0/a-17:0)[rac] (SMP0408044)

Organism: Mus musculus
Category: Metabolite Pathway / Metabolic

Description
Cardiolipin (CL) is an important component of the inner mitochondrial membrane where it constitutes about 20% of the total lipid composition. It is essential for the optimal function of numerous enzymes that are involved in mitochondrial energy metabolism (Wikipedia). Cardiolipin biosynthesis occurs mainly in the mitochondria, but there also exists an alternative synthesis route for CDP-diacylglycerol that takes place in the endoplasmic reticulum. This second route may supplement this pathway. All membrane-localized enzymes are coloured dark green in the image. First, dihydroxyacetone phosphate (or glycerone phosphate) from glycolysis is used by the cytosolic enzyme glycerol-3-phosphate dehydrogenase [NAD(+)] to synthesize sn-glycerol 3-phosphate. Second, the mitochondrial outer membrane enzyme glycerol-3-phosphate acyltransferase esterifies an acyl-group to the sn-1 position of sn-glycerol 3-phosphate to form 1-acyl-sn-glycerol 3-phosphate (lysophosphatidic acid or LPA). Third, the enzyme 1-acyl-sn-glycerol-3-phosphate acyltransferase converts LPA into phosphatidic acid (PA or 1,2-diacyl-sn-glycerol 3-phosphate) by esterifying an acyl-group to the sn-2 position of the glycerol backbone. PA is then transferred to the inner mitochondrial membrane to continue cardiolipin synthesis. Fourth, magnesium-dependent phosphatidate cytidylyltransferase catalyzes the conversion of PA into CDP-diacylglycerol. Fifth, CDP-diacylglycerol--glycerol-3-phosphate 3-phosphatidyltransferase synthesizes phosphatidylglycerophosphate (PGP). Sixth, phosphatidylglycerophosphatase and protein-tyrosine phosphatase dephosphorylates PGP to form phosphatidylglycerol (PG). Last, cardiolipin synthase catalyzes the synthesis of cardiolipin by transferring a phosphatidyl group from a second CDP-diacylglycerol to PG. It requires a divalent metal cation cofactor.

Proteins
Glycerol-3-phosphate dehydrogenase [NAD(+)], cytoplasmic (Gpd1, P13707); Glycerol-3-phosphate dehydrogenase [NAD(+)], cytoplasmic (Gpd1, Q5DTS5); 1-Acyl-sn-glycerol-3-phosphate acyltransferase epsilon (Agpat5, Q9D1E8); 1-acyl-sn-glycerol-3-phosphate acyltransferase epsilon (Agpat5, Q8CGN6); Phosphatidate cytidylyltransferase 2 (Cds2, Q99L43); Phosphatidate cytidylyltransferase 2 (Cds2, Q6NSU1); CDP-diacylglycerol--glycerol-3-phosphate 3-phosphatidyltransferase, mitochondrial (Pgs1, Q8BHF7); CDP-diacylglycerol--glycerol-3-phosphate 3-phosphatidyltransferase, mitochondrial (Pgs1, Q8R4R7); Phosphatidylglycerophosphatase and protein-tyrosine phosphatase 1 (Ptpmt1, Q66GT5); Phosphatidylglycerophosphatase and protein-tyrosine phosphatase 1 (Ptpmt1, Q9D622); Glycerol-3-phosphate acyltransferase; Cardiolipin synthase

Genes in the diagram
Gpam, Crls1

Metabolites
Anteisotridecanoyl-CoA; CDP-DG(a-13:0/a-13:0); CDP-DG(i-16:0/a-17:0); Coenzyme A; Cytidine monophosphate; Cytidine triphosphate; Dihydroxyacetone phosphate; Glycerol 3-phosphate; Hydrogen Ion; LysoPA(a-13:0/0:0); NAD; NADH; PA(a-13:0/a-13:0); PG(16:0/16:0); PGP(a-13:0/a-13:0); Phosphate; Pyrophosphate; Water

Reactions among these elements
1. Dihydroxyacetone phosphate + NADH => Glycerol 3-phosphate + NAD; catalysed by Glycerol-3-phosphate dehydrogenase [NAD(+)], cytoplasmic (Gpd1)
2. Anteisotridecanoyl-CoA + Glycerol 3-phosphate => Coenzyme A + LysoPA(a-13:0/0:0); catalysed by Glycerol-3-phosphate acyltransferase
3. LysoPA(a-13:0/0:0) + Anteisotridecanoyl-CoA => PA(a-13:0/a-13:0) + Coenzyme A; catalysed by 1-Acyl-sn-glycerol-3-phosphate acyltransferase epsilon
4. Cytidine triphosphate + PA(a-13:0/a-13:0) => Pyrophosphate + CDP-DG(a-13:0/a-13:0); catalysed by Phosphatidate cytidylyltransferase 2
5. CDP-DG(a-13:0/a-13:0) + Glycerol 3-phosphate => PGP(a-13:0/a-13:0) + Cytidine monophosphate; catalysed by CDP-diacylglycerol--glycerol-3-phosphate 3-phosphatidyltransferase, mitochondrial

References
PMID 3027100, PMID 3755721, PMID 3015943, PMID 1721057, PMID 16682971, PMID 16141072